filtered-Reactions.tbl (DriesClose/Validation-PaRMMoSaHN): L-phenylalanine degradation VI (Stickland reaction)
Organism: an organism or community that the file does not name
6 reactions and 4 genes.

1. L-Tryptophan:2-oxoglutarate aminotransferase (rxn00483_c0), EC 2.6.1.1, 2.6.1.57, 2.6.1.27
   2-Oxoglutarate + L-Tryptophan ⇌ L-Glutamate + Indolepyruvate  (cytosol)
   Genes: BCPNCO_02110 or BCPNCO_09390 or BCPNCO_12185
   KEGG R00684; MetaNetX MNXR104947

2. L-Phenylalanine:2-oxoglutarate aminotransferase (rxn00493_c0), EC 2.6.1.1, 2.6.1.57, 2.6.1.27
   2-Oxoglutarate + L-Phenylalanine ⇌ L-Glutamate + Phenylpyruvate  (cytosol)
   Genes: BCPNCO_02110 or BCPNCO_09390 or BCPNCO_12185
   MetaNetX MNXR102631

3. 5-Hydroxy-L-tryptophan:2-oxoglutarate aminotransferase (rxn01947_c0), EC 2.6.1.1, 2.6.1.57, 2.6.1.27
   2-Oxoglutarate + 5-Hydroxy-L-tryptophan ⇌ L-Glutamate + 5-Hydroxyindolepyruvate  (cytosol)
   Genes: BCPNCO_02110 or BCPNCO_09390 or BCPNCO_12185
   MetaNetX MNXR107675

4. 3-(aryl)acrylate reductase (rxn40746_c0), EC 1.3.8.15
   ETF-Reduced + (E)-Cinnamate → H+ + ETF-Oxidized + Phenylpropanoate  (cytosol)
   Genes: BCPNCO_13900

5. 3-(aryl)acrylate reductase (rxn45361_c0), EC 1.3.8.15
   ETF-Reduced + (2E)-3-(1H-indol-3-yl)prop-2-enoate → H+ + ETF-Oxidized + 3-(1H-indol-3-yl)propanoate  (cytosol)
   Genes: BCPNCO_13900

6. 3-(aryl)acrylate reductase (rxn46031_c0), EC 1.3.8.15
   ETF-Reduced + 4-Coumarate → H+ + ETF-Oxidized + Phloretate  (cytosol)
   Genes: BCPNCO_13900

Genes: BCPNCO_02110, BCPNCO_09390, BCPNCO_12185, BCPNCO_13900